# Cardiolipin Biosynthesis CL(8:0/13:0/i-14:0/i-24:0) (SMP0669184)

Organism: Rattus norvegicus
Category: Metabolite Pathway / Metabolic
Propagated by homology from SMP0227787

## Description
Cardiolipin (CL) is an important component of the inner mitochondrial membrane where it constitutes about 20% of the total lipid composition. It is essential for the optimal function of numerous enzymes that are involved in mitochondrial energy metabolism (Wikipedia). Cardiolipin biosynthesis occurs mainly in the mitochondria, but there also exists an alternative synthesis route for CDP-diacylglycerol that takes place in the endoplasmic reticulum. This second route may supplement this pathway. All membrane-localized enzymes are coloured dark green in the image. First, dihydroxyacetone phosphate (or glycerone phosphate) from glycolysis is used by the cytosolic enzyme glycerol-3-phosphate dehydrogenase [NAD(+)] to synthesize sn-glycerol 3-phosphate. Second, the mitochondrial outer membrane enzyme glycerol-3-phosphate acyltransferase esterifies an acyl-group to the sn-1 position of sn-glycerol 3-phosphate to form 1-acyl-sn-glycerol 3-phosphate (lysophosphatidic acid or LPA). Third, the enzyme 1-acyl-sn-glycerol-3-phosphate acyltransferase converts LPA into phosphatidic acid (PA or 1,2-diacyl-sn-glycerol 3-phosphate) by esterifying an acyl-group to the sn-2 position of the glycerol backbone. PA is then transferred to the inner mitochondrial membrane to continue cardiolipin synthesis. Fourth, magnesium-dependent phosphatidate cytidylyltransferase catalyzes the conversion of PA into CDP-diacylglycerol. Fifth, CDP-diacylglycerol--glycerol-3-phosphate 3-phosphatidyltransferase synthesizes phosphatidylglycerophosphate (PGP). Sixth, phosphatidylglycerophosphatase and protein-tyrosine phosphatase dephosphorylates PGP to form phosphatidylglycerol (PG). Last, cardiolipin synthase catalyzes the synthesis of cardiolipin by transferring a phosphatidyl group from a second CDP-diacylglycerol to PG. It requires a divalent metal cation cofactor.

## References
PMID 15057822, PMID 22673903, PMID 15489334, PMID 15632090